SRR9219852.asm1 (Gibbons-Lab/2021_microbiome_course_data): Oxidoreduction of electron transfer metabolites
Organism: an organism or community that the file does not name
3 reactions and 5 genes.
The model file names no subsystems; reactions are grouped by the subsystem or pathway that their identifiers have in BiGG, VMH, KEGG or MetaCyc, so a group may be only a fragment of its pathway.

1. FORMATE-DEHYDROGENASE-NADP+-RXN (FDH6r)
   Formate + NADP+ -> CO2 + NADPH  (cytosol)
   Genes: k141_17_23 or k141_47_382

2. NADH dehydrogenase (ubiquinone-8 & 3.5 protons) (NADH6), EC 1.6.5.3
   4.5 H+ [cytosol] + NADH [cytosol] + Ubiquinone-8 [cytosol] -> 3.5 H+ [extracellular space] + NAD+ [cytosol] + Ubiquinol-8 [cytosol]
   Genes: k141_92_33

3. Succinyl-coA reductase (NADPH) (SSCOARy), EC 1.2.1.76
   H+ + NADPH + Succinyl-CoA <-> CoA + NADP+ + Succinic semialdehyde  (cytosol)
   Genes: k141_59_74 or k141_77_508

Genes: k141_17_23, k141_47_382, k141_92_33, k141_59_74, k141_77_508